Lipopolysaccharide biosynthesis - Burkholderia pseudomallei MSHR146
KEGG pathway bpsu00540
Organism: Burkholderia pseudomallei MSHR146 (Prokaryotes > Bacteria > Betaproteobacteria > Burkholderia)
The steps and any description are KEGG's general ones. This genome's genes are matched to them by orthology.
Class: Metabolism > Glycan biosynthesis and metabolism

KDO2-lipid A biosynthesis, Raetz pathway, LpxL-LpxM type (module M00060, partly present):
1. UDP-N-acetyl-alpha-D-glucosamine => UDP-3-O-(3-hydroxytetradecanoyl)-N-acetylglucosamine. (3R)-3-Hydroxytetradecanoyl-[acyl-carrier protein] + UDP-N-acetyl-alpha-D-glucosamine <=> Acyl-carrier protein + UDP-3-O-(3-hydroxytetradecanoyl)-N-acetylglucosamine (R04567, EC 2.3.1.129). Catalysed by UDP-N-acetylglucosamine acyltransferase: lpxA (BBN_1315).
2. UDP-3-O-(3-hydroxytetradecanoyl)-N-acetylglucosamine => UDP-3-O-(3-hydroxytetradecanoyl)-D-glucosamine. UDP-3-O-(3-hydroxytetradecanoyl)-N-acetylglucosamine + H2O <=> UDP-3-O-(3-hydroxytetradecanoyl)-D-glucosamine + Acetate (R04587, EC 3.5.1.108). Catalysed by UDP-3-O-[3-hydroxymyristoyl] N-acetylglucosamine deacetylase: BBN_650, lpxC (BBN_411).
3. UDP-3-O-(3-hydroxytetradecanoyl)-D-glucosamine => UDP-2,3-bis(3-hydroxytetradecanoyl)glucosamine. UDP-3-O-(3-hydroxytetradecanoyl)-D-glucosamine + (3R)-3-Hydroxytetradecanoyl-[acyl-carrier protein] <=> UDP-2,3-bis(3-hydroxytetradecanoyl)glucosamine + Acyl-carrier protein (R04550, EC 2.3.1.191). Catalysed by UDP-3-O-[3-hydroxymyristoyl] glucosamine N-acyltransferase: lpxD (BBN_1313).
4. UDP-2,3-bis(3-hydroxytetradecanoyl)glucosamine => Lipid X. UDP-2,3-bis(3-hydroxytetradecanoyl)glucosamine + H2O <=> UMP + Lipid X (R04549, EC 3.6.1.54). Catalysed by UDP-2,3-diacylglucosamine hydrolase: lpxH (BBN_1211).
5. UDP-2,3-bis(3-hydroxytetradecanoyl)glucosamine + Lipid X => Lipid A disaccharide. UDP-2,3-bis(3-hydroxytetradecanoyl)glucosamine + Lipid X <=> UDP + Lipid A disaccharide (R04606, EC 2.4.1.182). Catalysed by lipid-A-disaccharide synthase: lpxB (BBN_1316).
6. Lipid A disaccharide => 2,3,2'3'-Tetrakis(3-hydroxytetradecanoyl)-D-glucosaminyl-1,6-beta-D-glucosamine 1,4'-bisphosphate. ATP + Lipid A disaccharide <=> ADP + 2,3,2'3'-Tetrakis(3-hydroxytetradecanoyl)-D-glucosaminyl-1,6-beta-D-glucosamine 1,4'-bisphosphate (R04657, EC 2.7.1.130). Catalysed by tetraacyldisaccharide 4'-kinase: lpxK (BBN_2693).
7. 2,3,2'3'-Tetrakis(3-hydroxytetradecanoyl)-D-glucosaminyl-1,6-beta-D-glucosamine 1,4'-bisphosphate => 3-Deoxy-D-manno-octulosonyl-lipid IV(A). 2,3,2'3'-Tetrakis(3-hydroxytetradecanoyl)-D-glucosaminyl-1,6-beta-D-glucosamine 1,4'-bisphosphate + CMP-3-deoxy-D-manno-octulosonate <=> 3-Deoxy-D-manno-octulosonyl-lipid IV(A) + CMP (R04658, EC 2.4.99.12). Catalysed by 3-deoxy-D-manno-octulosonic-acid transferase: BBN_778.
8. 3-Deoxy-D-manno-octulosonyl-lipid IV(A) => KDO2-lipid IVA. 3-Deoxy-D-manno-octulosonyl-lipid IV(A) + CMP-3-deoxy-D-manno-octulosonate <=> KDO2-lipid IVA + CMP (R05074, EC 2.4.99.13). Catalysed by 3-deoxy-D-manno-octulosonic-acid transferase: BBN_778.
9. KDO2-lipid IVA => Lauroyl-KDO2-lipid IV(A). Dodecanoyl-[acyl-carrier protein] + KDO2-lipid IVA <=> Lauroyl-KDO2-lipid IV(A) + Acyl-carrier protein (R05146, EC 2.3.1.241). Catalysed by Kdo2-lipid IVA lauroyltransferase/acyltransferase: BBN_3342.
10. Lauroyl-KDO2-lipid IV(A) => KDO2-lipid A. Reaction R05075. No gene is listed for this step.

Further reactions:
* Lipid IVB => Deacyl-lipid IVB. Lipid IVB + H2O <=> Deacyl-lipid IVB + (R)-3-Hydroxymyristic acid (R12198, EC 3.1.1.-). Catalysed by lipid A 3-O-deacylase: BBN_3023.
* 2,3,2'3'-Tetrakis(3-hydroxytetradecanoyl)-D-glucosaminyl-1,6-beta-D-glucosamine 1,4'-bisphosphate => Deacyl-lipid IVA. 2,3,2'3'-Tetrakis(3-hydroxytetradecanoyl)-D-glucosaminyl-1,6-beta-D-glucosamine 1,4'-bisphosphate + H2O <=> Deacyl-lipid IVA + (R)-3-Hydroxymyristic acid (R12199, EC 3.1.1.-). Catalysed by lipid A 3-O-deacylase: BBN_3023.
* KDO2-lipid A => (S)-2-Hydroxymyristate-modified lipid A. KDO2-lipid A + 2-Oxoglutarate + Oxygen <=> (S)-2-Hydroxymyristate-modified lipid A + Succinate + CO2 (R12210, EC 1.14.11.-). Catalysed by beta-hydroxylase: BBN_4867.
* D-Arabinose 5-phosphate => 3-Deoxy-D-manno-octulosonate 8-phosphate. 3-Deoxy-D-manno-octulosonate 8-phosphate + Orthophosphate <=> Phosphoenolpyruvate + D-Arabinose 5-phosphate + H2O (R03254, EC 2.5.1.55). Catalysed by 2-dehydro-3-deoxyphosphooctonate aldolase (KDO 8-P synthase): kdsA (BBN_666), kdsA (BBN_1169).
* 3-Deoxy-D-manno-octulosonate 8-phosphate => 3-Deoxy-D-manno-octulosonate. 3-Deoxy-D-manno-octulosonate 8-phosphate + H2O <=> 3-Deoxy-D-manno-octulosonate + Orthophosphate (R03350, EC 3.1.3.45). Catalysed by 3-deoxy-D-manno-octulosonate 8-phosphate phosphatase (KDO 8-P phosphatase): BBN_667, BBN_2990.
* 3-Deoxy-D-manno-octulosonate => CMP-3-deoxy-D-manno-octulosonate. CTP + 3-Deoxy-D-manno-octulosonate <=> Diphosphate + CMP-3-deoxy-D-manno-octulosonate (R03351, EC 2.7.7.38). Catalysed by 3-deoxy-manno-octulosonate cytidylyltransferase (CMP-KDO synthetase): kdsB (BBN_2695).
* Sedoheptulose 7-phosphate <=> D-glycero-beta-D-manno-Heptose 7-phosphate (R05645, EC 5.3.1.28). Catalysed by D-sedoheptulose 7-phosphate isomerase: gmhA (BBN_642), gmhA (BBN_147).
* D-glycero-beta-D-manno-Heptose 7-phosphate => D-glycero-beta-D-manno-Heptose 1,7-bisphosphate. ATP + D-glycero-beta-D-manno-Heptose 7-phosphate <=> ADP + D-glycero-beta-D-manno-Heptose 1,7-bisphosphate (R05646, EC 2.7.1.167). Catalysed by D-glycero-beta-D-manno-heptose-7-phosphate kinase: rfaE (BBN_921).
* D-glycero-beta-D-manno-Heptose 1,7-bisphosphate => D-glycero-beta-D-manno-Heptose 1-phosphate. D-glycero-beta-D-manno-Heptose 1,7-bisphosphate + H2O <=> D-glycero-beta-D-manno-Heptose 1-phosphate + Orthophosphate (R05647, EC 3.1.3.82). Catalysed by D-glycero-D-manno-heptose 1,7-bisphosphate phosphatase: gmhB (BBN_644), BBN_2884, BBN_5751.
* D-glycero-beta-D-manno-Heptose 1-phosphate => ADP-D-glycero-beta-D-manno-heptose. ATP + D-glycero-beta-D-manno-Heptose 1-phosphate <=> Diphosphate + ADP-D-glycero-beta-D-manno-heptose (R05644, EC 2.7.7.70). Catalysed by D-glycero-beta-D-manno-heptose 1-phosphate adenylyltransferase: rfaE (BBN_3137).
* ADP-D-glycero-beta-D-manno-heptose <=> ADP-L-glycero-beta-D-manno-heptose (R05176, EC 5.1.3.20). Catalysed by ADP-L-glycero-D-manno-heptose 6-epimerase: rfaD (BBN_922).
* Sedoheptulose 7-phosphate <=> D-glycero-alpha-D-manno-Heptose 7-phosphate (R09769, EC 5.3.1.28). Catalysed by D-sedoheptulose 7-phosphate isomerase: gmhA.
* D-glycero-alpha-D-manno-Heptose 7-phosphate => D-glycero-alpha-D-manno-Heptose 1,7-bisphosphate. D-glycero-alpha-D-manno-Heptose 7-phosphate + ATP <=> D-glycero-alpha-D-manno-Heptose 1,7-bisphosphate + ADP (R09770, EC 2.7.1.168). Catalysed by D-glycero-alpha-D-manno-heptose-7-phosphate kinase: BBN_641.
* D-glycero-alpha-D-manno-Heptose 1,7-bisphosphate => D-glycero-alpha-D-manno-Heptose 1-phosphate. D-glycero-alpha-D-manno-Heptose 1,7-bisphosphate + H2O <=> D-glycero-alpha-D-manno-Heptose 1-phosphate + Orthophosphate (R09771, EC 3.1.3.83). Catalysed by D-glycero-D-manno-heptose 1,7-bisphosphate phosphatase: gmhB, BBN_2884, BBN_5751.
* Octadecanoyl-[acyl-carrier protein] + H. pylori KDO2-lipid IVA <=> Stearoyl-KDO2-lipid IVA + Acyl-carrier protein (R12193, EC 2.3.1.-). Catalysed by Kdo2-lipid IVA lauroyltransferase/acyltransferase: BBN_3342.
* D-Arabinose 5-phosphate <=> D-Ribulose 5-phosphate (R01530, EC 5.3.1.13). Catalysed by arabinose-5-phosphate isomerase: BBN_668, BBN_2989.
* 3-Deoxy-D-manno-octulosonyl-lipid IV(A) + CMP-3-deoxy-D-manno-octulosonate <=> Di[3-deoxy-D-manno-octulosonyl]-lipid IV(A) + CMP (R06285, EC 2.4.99.13). Catalysed by 3-deoxy-D-manno-octulosonic-acid transferase: BBN_778.
* D-glycero-alpha-D-manno-Heptose 1-phosphate + GTP <=> GDP-D-glycero-alpha-D-manno-heptose + Diphosphate (R09772, EC 2.7.7.71). Catalysed by D-glycero-alpha-D-manno-heptose 1-phosphate guanylyltransferase: BBN_643.

Other genes on the map:
* rfaC (BBN_776): lipopolysaccharide heptosyltransferase I [K02841; EC 2.4.99.23]
* rfaC (BBN_853): lipopolysaccharide heptosyltransferase I [K02841; EC 2.4.99.23]
* rfaF (BBN_2781): lipopolysaccharide heptosyltransferase II [K02843; EC 2.4.99.24]
* BBN_2445: glycosyltransferase 9 family protein [K02849; EC 2.4.99.25]
